One subsystem of AGORA2 Escherichia coli KTE193, a genome-scale metabolic model of Escherichia coli KTE193, version 2.01: 24 reactions and 43 genes.

- D-ribulose 5-phosphate(2-) <-> D-Arabinose 5-phosphate in the cytosol. arabinose-5-phosphate isomerase (EC 5.3.1.13), encoded by A13W_RS13395 or A13W_RS15615.
- D-Altronate -> 2-Dehydro-3-deoxy-D-gluconate + H2O in the cytosol. altronate hydrolase (EC 4.2.1.7), encoded by A13W_RS13915 or WP_001199364.1.
- 2-Dehydro-3-deoxy-D-gluconate + ATP -> 2-Dehydro-3-deoxy-D-gluconate 6-phosphate + ADP + H+ in the cytosol. 2-dehydro-3-deoxygluconokinase (EC 2.7.1.178, 2.7.1.45), encoded by A13W_RS11730.
- 2-Dehydro-3-deoxy-D-gluconate + NAD+ <-> 2,5-Diketo-3-deoxy-D-gluconate + H+ + NADH in the cytosol. 2-deoxy-D-gluconate 3-dehydrogenase, encoded by WP_000603529.1 or A13W_RS15620.
- L-arabinose <-> L-Ribulose in the cytosol. L-arabinose isomerase (EC 5.3.1.4), encoded by (A13W_RS06650 or WP_000151765.1) or (WP_001536918.1 or A13W_RS19635 or A13W_RS19705 or A13W_RS22240).
- 2-Deoxy-D-gluconate + NAD+ <-> 3-Dehydro-2-deoxy-D-gluconate + H+ + NADH in the cytosol. 2-deoxy-D-gluconate 3-dehydrogenase, encoded by WP_000603529.1 or A13W_RS15620.
- D-ribose <-> D-ribulose in the cytosol. D ribose aldose ketose isomerase, encoded by A13W_RS01865.
- L-Galactono-1,4-lactone + O2 <-> L-ascorbate + Hydrogen peroxide + H+ in the cytosol. L-Galactono-1,4-lactone:oxygen 3-oxidoreductase, encoded by WP_001626366.1.
- D-gluconate + NAD+ <-> 5-Dehydro-D-gluconate + H+ + NADH in the cytosol. D-Gluconate:NAD+ 5-oxidoreductase, encoded by WP_000998695.1.
- ATP + D-Galacturonate <-> ADP + D-Galacturonate 1-phosphate in the cytosol. ATP:D-galacturonate 1-phosphotransferase, encoded by WP_001295424.1.
- D-glucuronate <-> D-Fructuronate in the cytosol. glucuronate isomerase (D-glucuronate) (EC 5.3.1.12), encoded by A13W_RS13910 or WP_000187442.1.
- D-Mannonate + NAD+ <-> D-Fructuronate + H+ + NADH in the cytosol. Mannonate oxidoreductase (EC 1.1.1.57), encoded by (A13W_RS07400 or A13W_RS00540) or WP_000208194.1.
- D-Galacturonate <-> D-Tagaturonate in the cytosol. glucuronate isomerase (D-galacturonate) (EC 5.3.1.12), encoded by WP_000187442.1 or A13W_RS13910.
- D-Altronate + NAD+ <-> H+ + NADH + D-Tagaturonate in the cytosol. tagaturonate reductase (EC 1.1.1.58), encoded by A13W_RS00650 or WP_000854633.1.
- 3-keto-L-gulonate-6-phosphate + H+ -> CO2 + L-Xylulose 5-phosphate in the cytosol. 3-keto-L-gulonate 6-phosphate decarboxylase (EC 4.1.1.85), encoded by A13W_RS08110.
- L-Ribulose 5-phosphate <-> L-Xylulose 5-phosphate in the cytosol. L-ribulose-5-phosphate 3-epimerase (EC 5.1.3.22, 5.-.-.-), encoded by 1181739.3.2642_38.peg or 1181739.3.3604_37.peg.
- H+ + (R)-lactaldehyde + NADH <-> (R)-propane-1,2-diol + NAD+ in the cytosol. lacaldehyde reductase (R-propane-1,2-diol forming) (EC 1.1.1.77), encoded by WP_000013588.1 or A13W_RS15830.
- D-Mannonate -> 2-Dehydro-3-deoxy-D-gluconate + H2O in the cytosol. D-mannonate hydrolyase (EC 4.2.1.8), encoded by A13W_RS07405 or WP_000438582.1.
- ATP + D-ribulose 5-phosphate(2-) <-> ADP + H+ + D-Ribulose 1,5-bisphosphate in the cytosol. ATP:D-ribulose-5-phosphate 1-phosphotransferase (EC 2.7.1.19), encoded by WP_001274680.1 or A13W_RS07010.
- L-Ribulose 5-phosphate <-> D-xylulose 5-phosphate(2-) in the cytosol. L-ribulose-phosphate 4-epimerase (EC 5.1.3.4), encoded by WP_000888658.1 or A13W_RS06655.
- ATP + L-xylulose <-> ADP + H+ + L-Xylulose 1-phosphate in the cytosol. Rhamnulokinase (EC 2.7.1.5), encoded by A13W_RS09800 or WP_001626392.1.
- UDPglucose <-> H2O + UDP-4-dehydro-6-deoxy-D-glucose in the cytosol. UDP-glucose 4,6-hydro-lyase (UDP-4-dehydro-6-deoxy-D-glucose-forming), encoded by A13W_RS07405 or WP_000438582.1.
- H2O + 2 NAD+ + UDPglucose <-> 3 H+ + 2 NADH + UDP-D-glucuronate in the cytosol. UDPglucoseNAD+ oxidoreductase (EC 1.1.1.22), encoded by A13W_RS19745 or WP_000704798.1.
- aldehydo-D-xylose <-> D-xylulose in the cytosol. xylose isomerase (EC 5.3.1.5), encoded by (A13W_RS11520 or WP_001149592.1) or (A13W_RS09150 or WP_000789996.1).

Subsystem: Pentose and glucuronate interconversions